837.83 (emmamglass/PATHGENN): Thiamine metabolism
Organism: Porphyromonas gingivalis
8 reactions and 9 genes.
The model file names no subsystems; reactions are grouped by the subsystem or pathway that their identifiers have in BiGG, VMH, KEGG or MetaCyc, so a group may be only a fragment of its pathway.
Gene identifiers with a prefix, such as pgi:PG_2217, appear to be sequence matches in KEGG and can belong to other species.

1. 1-Deoxy-D-Xylulose-5-Phosphate Synthase (rxn27845_c), EC 2.2.1.7
   Pyruvate + H+ + Glyceraldehyde3-phosphate => CO2 + 1-deoxy-D-xylulose5-phosphate  (cytosol)
   Genes: pgi:PG_2217

2. Hydroxymethylpyrimidine Kinase (Phosphorylating) (rxn28046_c), EC 2.7.1.49
   Toxopyrimidine + ATP <=> ADP + H+ + 4-Amino-5-phosphomethyl-2-methylpyrimidine  (cytosol)
   Genes: peo:AS203_08770 or pgi:PG_2109

3. Hydroxymethylpyrimidine Phosphokinase (rxn28109_c), EC 2.7.4.7
   4-Amino-5-phosphomethyl-2-methylpyrimidine + ATP <=> 4-Amino-2-methyl-5-diphosphomethylpyrimidine + ADP  (cytosol)
   Genes: peo:AS203_08770 or pgi:PG_2109

4. Tmp-Ppase (rxn29006_c), EC 2.5.1.3
   4-Methyl-5--2-phosphoethyl-thiazole + H+ + 4-Amino-2-methyl-5-diphosphomethylpyrimidine <=> PPi + Thiamine phosphate  (cytosol)
   Genes: pgi:PG_2109

5. Rxnqt-4191.D (rxn33098_c), EC 3.1.3.-, 3.1.3.100, 3.1.3.2
   Thiamine phosphate + H2O => Thiamin + Phosphate + H+  (cytosol)
   Genes: pgi:PG_0890 or llm:llmg_1854 or psuu:Psuf_007680 or pgi:PG_1900

6. Thiamine Pyrophosphokinase (rxn32226_c), EC 2.7.6.2
   ATP + Thiamin <=> AMP + TPP + H+  (cytosol)
   Genes: pgi:PG_1897

7. Thiamin Diphosphate Phosphohydrolase (rxn31790_c), EC 3.6.1.15
   H2O + TPP <=> Phosphate + H+ + Thiamine phosphate  (cytosol)
   Genes: psuu:Psuf_007680 or pgi:PG_1900

8. ATP:thiamin-phosphate phosphotransferase (rxn38718_c), EC 2.7.4.16
   ATP + Thiamine phosphate => TPP + ADP  (cytosol)
   Genes: pgi:PG_0637